# Lipoic acid metabolism - Streptococcus suis BM407 (serotype 2)
KEGG pathway ssb00785
Organism: Streptococcus suis BM407 (serotype 2) (Prokaryotes > Bacteria > Bacilli > Streptococcus)
Projected from a reference pathway through KEGG orthologs, so not all of it need apply to this organism.
Only part of this genome's gene assignments is listed here.
Class: Metabolism > Metabolism of cofactors and vitamins

## Pyruvate oxidation, pyruvate => acetyl-CoA (module M00307, complete in this genome)
1) Pyruvate + Thiamin diphosphate => 2-(alpha-Hydroxyethyl)thiamine diphosphate. Pyruvate + Thiamin diphosphate <=> 2-(alpha-Hydroxyethyl)thiamine diphosphate + CO2 (R00014, EC 1.2.4.1). Catalysed by pyruvate dehydrogenase E1 component subunit alpha: pdhA (SSUBM407_1710); pyruvate dehydrogenase E1 component subunit beta: pdhB (SSUBM407_1709).
2) 2-(alpha-Hydroxyethyl)thiamine diphosphate + Enzyme N6-(lipoyl)lysine <=> [Dihydrolipoyllysine-residue acetyltransferase] S-acetyldihydrolipoyllysine + Thiamin diphosphate (R03270, EC 1.2.4.1). Catalysed by pyruvate dehydrogenase E1 component subunit alpha: pdhA; pyruvate dehydrogenase E1 component subunit beta: pdhB.
3) [Dihydrolipoyllysine-residue acetyltransferase] S-acetyldihydrolipoyllysine => Acetyl-CoA + Enzyme N6-(dihydrolipoyl)lysine. Acetyl-CoA + Enzyme N6-(dihydrolipoyl)lysine <=> CoA + [Dihydrolipoyllysine-residue acetyltransferase] S-acetyldihydrolipoyllysine (R02569, EC 2.3.1.12). Catalysed by pyruvate dehydrogenase E2 component (dihydrolipoyllysine-residue acetyltransferase): pdhC (SSUBM407_1708).
Alternative to steps 1-3: Pyruvate => Acetyl-CoA. Pyruvate + CoA + NAD+ <=> Acetyl-CoA + CO2 + NADH + H+ (R00209, EC 1.2.1.104). Catalysed by pyruvate dehydrogenase E1 component subunit alpha: pdhA; pyruvate dehydrogenase E1 component subunit beta: pdhB; dihydrolipoyl dehydrogenase: acoL (SSUBM407_1707); pyruvate dehydrogenase E2 component (dihydrolipoyllysine-residue acetyltransferase): pdhC.
4) Enzyme N6-(dihydrolipoyl)lysine <=> Enzyme N6-(lipoyl)lysine. Enzyme N6-(dihydrolipoyl)lysine + NAD+ <=> Enzyme N6-(lipoyl)lysine + NADH + H+ (R07618, EC 1.8.1.4). Catalysed by dihydrolipoyl dehydrogenase: acoL.

## Further reactions
Dihydrolipoylprotein => Enzyme N6-(dihydrolipoyl)lysine. Dihydrolipoylprotein + Lipoyl-carrier protein E2 <=> Glycine cleavage system H + Enzyme N6-(dihydrolipoyl)lysine (R12432, EC 2.3.1.204). Catalysed by lipoyl-[GcvH]:protein N-lipoyltransferase: SSUBM407_0273.
Dihydrolipoylprotein <=> Lipoylprotein. Dihydrolipoylprotein + NAD+ <=> Lipoylprotein + NADH + H+ (R03815, EC 1.8.1.4). Catalysed by dihydrolipoyl dehydrogenase: acoL.
(R)-Lipoate => Lipoyl-AMP. ATP + (R)-Lipoate <=> Diphosphate + Lipoyl-AMP (R07770, EC 6.3.1.20). Catalysed by lipoate---protein ligase: SSUBM407_1705.
Octanoic acid => [Lipoyl-carrier protein E2]-N6-octanoyl-L-lysine. ATP + Octanoic acid + Lipoyl-carrier protein E2 <=> [Lipoyl-carrier protein E2]-N6-octanoyl-L-lysine + AMP + Diphosphate (R12429, EC 6.3.1.20). Catalysed by lipoate---protein ligase: SSUBM407_1705.
(R)-Lipoate => Lipoylprotein. ATP + (R)-Lipoate + Glycine cleavage system H <=> Lipoylprotein + AMP + Diphosphate (R12433, EC 6.3.1.20). Catalysed by lipoate---protein ligase: SSUBM407_1705.
Dihydrolipoate => Dihydrolipoyl-AMP. ATP + Dihydrolipoate <=> Dihydrolipoyl-AMP + Diphosphate (R12434). Catalysed by lipoate---protein ligase: SSUBM407_1705.
(R)-Lipoate => Enzyme N6-(lipoyl)lysine. ATP + (R)-Lipoate + Lipoyl-carrier protein E2 <=> Enzyme N6-(lipoyl)lysine + AMP + Diphosphate (R12449, EC 6.3.1.20). Catalysed by lipoate---protein ligase: SSUBM407_1705.

## Modules complete in this genome
Pyruvate oxidation, pyruvate => acetyl-CoA (M00307)
